AGORA2 Salmonella enterica subsp enterica serovar Mississippi str 2010K 1406: Beta-alanine metabolism
Organism: Salmonella enterica subsp enterica serovar Mississippi str 2010K 1406
8 reactions and 16 genes.

1. Aminobutyraldehyde Dehydrogenase, EC 1.2.1.-, 1.2.1.19, 1.2.1.3
   4-Aminobutanal + Water + Nicotinamide adenine dinucleotide → 4-Aminobutanoate + 2 proton + Nicotinamide adenine dinucleotide - reduced  (cytosol)
   Genes: (B389_RS0117520 or WP_000153505.1 or WP_001097667.1 or WP_000183986.1) or B389_RS0105010 or (WP_001289141.1 or WP_000799938.1 or B389_RS0106555)

2. 4-Aminobutyraldehyde:nad[c]+ oxidoreductase, EC 1.2.1.3
   4-Aminobutanal + Water + Nicotinamide adenine dinucleotide phosphate ⇌ 4-Aminobutanoate + 2 proton + Nicotinamide adenine dinucleotide phosphate - reduced  (cytosol)
   Genes: B389_RS0117520 or WP_000153505.1 or WP_001097667.1 or WP_000183986.1

3. Aspartate 1-Decarboxylase, EC 4.1.1.11, 4.1.1.15
   L-aspartate + proton → beta-alanine + Carbon dioxide  (cytosol)
   Genes: 1212561.4.584.peg

4. beta-Alanyl-N(pai)-methyl-L-histidine hydrolase
   Anserine + Water ⇌ 3-Methylhistidine + beta-alanine  (cytosol)
   Genes: WP_000444525.1

5. N-(D-1-carboxyethyl)-beta-alanine:NAD+ oxidoreductase(beta-alanine-forming)
   beta-Alanopine + Water + Nicotinamide adenine dinucleotide ⇌ beta-alanine + proton + Nicotinamide adenine dinucleotide - reduced + Pyruvate  (cytosol)
   Genes: B389_RS0113585 or WP_000624379.1

6. N-Acetyl-beta-alanine amidohydrolase
   Water + N-Acetyl-beta-alanine ⇌ Acetate + beta-alanine  (cytosol)
   Genes: B389_RS0119490 or WP_000271186.1

7. beta-Alanyl-CoA cmmonia-lyase
   beta-Alanyl-CoA ⇌ proton + Ammonium + acryloyl-CoA(4-)  (cytosol)
   Genes: WP_001230061.1 or B389_RS0118225

8. Beta-Aminopropion Aldehyde:NAD+ Oxidoreductase
   beta-Aminopropion aldehyde + Water + Nicotinamide adenine dinucleotide → beta-alanine + 2 proton + Nicotinamide adenine dinucleotide - reduced  (cytosol)
   Genes: WP_001097667.1 or WP_000153505.1 or WP_000183986.1 or B389_RS0117520